ROS detoxification in Staphylococcus aureus M1170
Subsystem of AGORA2 Staphylococcus aureus M1170, a genome-scale metabolic model of Staphylococcus aureus M1170, version 2.01. It holds 3 reactions and 8 genes.

- 2 H+ + 2 superoxide -> Hydrogen peroxide + O2 in the cytosol. Superoxide Dismutase (EC 1.15.1.1), encoded by (U5Y_RS15845 or U5Y_RS08740) or (U5Y_RS08740 or U5Y_RS15845). KEGG R00275; MetaNetX MNXR104498.
- Hydrogen peroxide + Reduced thioredoxin -> 2 H2O + Oxidized thioredoxin in the cytosol. hydrogen peroxide reductase (thioredoxin) (EC 1.11.1.7), encoded by U5Y_RS12020 or U5Y_RS07250 or U5Y_RS04380 or U5Y_RS13185 or U5Y_RS11990. MetaNetX MNXR84323.
- 2 Hydrogen peroxide -> 2 H2O + O2 in the cytosol. Hydrogen-Peroxide:Hydrogen-Peroxide Oxidoreductase Ec:1.11.1.6, encoded by U5Y_RS14485. MetaNetX MNXR1045.